One subsystem of Leaf405 (apachecolab/GEM-Generation-Pipeline), a genome-scale metabolic model of an organism or community that the file does not name: 17 reactions and 12 genes.

1. Adenosine deaminase, EC 3.5.4.4
   Adenosine + H_2O + H+ => Inosine + Ammonium  (cytosol)
   Genes: WP_055985364.1 or WP_055988276.1

2. Purine-nucleoside phosphorylase (Inosine), EC 2.4.2.1, 2.4.2.15
   Inosine + Phosphate <=> Hypoxanthine + Alpha-D-Ribose 1-phosphate  (cytosol)
   Genes: WP_055982434.1 or WP_055983882.1

3. Purine-nucleoside phosphorylase (Inosine)
   Inosine + Phosphate <=> Hypoxanthine + Alpha-D-Ribose 1-phosphate  (cytosol)
   Genes: WP_055982434.1

4. Purine-nucleoside phosphorylase (Deoxyinosine), EC 2.4.2.1, 2.4.2.4
   Deoxyinosine + Phosphate <=> 2-Deoxy-D-ribose 1-phosphate + Hypoxanthine  (cytosol)
   Genes: WP_055982434.1 or WP_055983882.1

5. Purine-nucleoside phosphorylase (Deoxyadenosine), EC 2.4.2.1
   Deoxyadenosine + Phosphate <=> 2-Deoxy-D-ribose 1-phosphate + Adenine  (cytosol)
   Genes: WP_055982434.1 or WP_055983882.1

6. Purine-nucleoside phosphorylase (Deoxyadenosine)
   Deoxyadenosine + Phosphate <=> 2-Deoxy-D-ribose 1-phosphate + Adenine  (cytosol)
   Genes: WP_055982434.1

7. Purine-nucleoside phosphorylase (Deoxyguanosine), EC 2.4.2.1, 2.4.2.4
   Deoxyguanosine + Phosphate <=> 2-Deoxy-D-ribose 1-phosphate + Guanine  (cytosol)
   Genes: WP_055982434.1 or WP_055983882.1

8. Purine-nucleoside phosphorylase (Deoxyguanosine)
   Deoxyguanosine + Phosphate <=> 2-Deoxy-D-ribose 1-phosphate + Guanine  (cytosol)
   Genes: WP_055982434.1

9. Purine-nucleoside phosphorylase (Deoxyinosine)
   Deoxyinosine + Phosphate <=> 2-Deoxy-D-ribose 1-phosphate + Hypoxanthine  (cytosol)
   Genes: WP_055982434.1

10. Purine-nucleoside phosphorylase (Guanosine), EC 2.4.2.1, 2.4.2.15
   Guanosine + Phosphate <=> Guanine + Alpha-D-Ribose 1-phosphate  (cytosol)
   Genes: WP_055982434.1 or WP_055983882.1

11. 5'-nucleotidase (IMP), EC 3.1.3.5, 3.1.3.99
   H_2O + IMP => Inosine + Phosphate  (cytosol)
   Genes: WP_055982515.1 or WP_055985792.1

12. Purine-nucleoside phosphorylase (Guanosine)
   Guanosine + Phosphate => Guanine + Alpha-D-Ribose 1-phosphate  (cytosol)
   Genes: WP_055982434.1

13. Xanthine dehydrogenase, EC 1.17.1.4
   H_2O + NAD+ + Xanthine => H+ + NADH + Urate  (cytosol)
   Genes: WP_055983091.1 or WP_055983100.1

14. Uricase, EC 1.7.3.3
   2 H_2O + O_2 + Urate => Allantoin + CO_2 + Hydrogen peroxide  (cytosol)
   Genes: WP_055986196.1

15. Allantoinase, EC 3.5.2.5
   Allantoin + H_2O => Allantoate + H+  (cytosol)
   Genes: WP_055983134.1 or WP_055988474.1

16. ATAH_1
   Allantoate + H_2O <=> (-)-Ureidoglycolate + Urea  (cytosol)
   Genes: WP_055985589.1

17. Xanthine phosphoribosyltransferase, EC 2.4.2.22, 2.4.2.8
   5-Phospho-alpha-D-ribose 1-diphosphate + Xanthine => Diphosphate + Xanthosine 5'-phosphate  (cytosol)

Subsystem: Purine catabolism